One subsystem of Lactobacillus taiwanensis strain 103n (Tjmoutinho/Lactobacillus), a genome-scale metabolic model of Lactobacillus taiwanensis: 9 reactions and 4 genes.
The model file names no subsystems; reactions are grouped by the subsystem or pathway that their identifiers have in BiGG, VMH, KEGG or MetaCyc, so a group may be only a fragment of its pathway.

- ATP + PAN ⇌ ADP + H+ + 4-phosphopantothenate in the cytosol. ATP:pantothenate 4'-phosphotransferase (EC 2.7.1.33), encoded by 508451_._24_._peg_._1675 or 508451_._24_._peg_._1675.
- CTP + L-Cysteine + 4-phosphopantothenate → PPi + CMP + 2 H+ + (R)-4'-Phosphopantothenoyl-L-cysteine in the cytosol. (R)-4'-Phosphopantothenate:L-cysteine ligase (EC 6.3.2.5), encoded by 508451_._24_._peg_._1371.
- ATP + N-Pantothenoylcysteine ⇌ ADP + H+ + (R)-4'-Phosphopantothenoyl-L-cysteine in the cytosol. ATP:pantothenate 4'-phosphotransferase (EC 2.7.1.33), encoded by 508451_._24_._peg_._1675.
- H+ + (R)-4'-Phosphopantothenoyl-L-cysteine → CO2 + Phosphopantetheine in the cytosol. N-[(R)-4'-Phosphopantothenoyl]-L-cysteine carboxy-lyase (EC 4.1.1.36), encoded by 508451_._24_._peg_._1371 and 508451_._24_._peg_._1371.
- ATP + Phosphopantetheine ⇌ PPi + Dephospho-CoA in the cytosol. ATP:pantetheine-4'-phosphate adenylyltransferase (EC 2.7.7.3), encoded by 508451_._24_._peg_._1706.
- ATP + Dephospho-CoA → ADP + CoA + H+ in the cytosol. ATP:dephospho-CoA 3'-phosphotransferase (EC 2.7.1.24), encoded by 508451_._24_._peg_._1514.
- ATP + Pantetheine ⇌ ADP + H+ + Phosphopantetheine in the cytosol. ATP:pantothenate 4'-phosphotransferase (EC 2.7.1.33, 2.7.1.34), encoded by 508451_._24_._peg_._1675.
- 2 H+ + Phosphopantetheine + apo-ACP → H2O + ACP in the cytosol. [Acyl-carrier-protein] 4'-pantetheine-phosphohydrolase (EC 3.1.4.14), no gene assigned.
- ATP + L-Cysteine + 4-phosphopantothenate → PPi + AMP + 2 H+ + (R)-4'-Phosphopantothenoyl-L-cysteine in the cytosol. (R)-4'-Phosphopantothenate:L-cysteine ligase (EC 6.3.2.5, 6.3.2.51), encoded by 508451_._24_._peg_._1371.

Subsystem: Pantothenate and CoA biosynthesis